One subsystem of AGORA2 Streptococcus agalactiae CCUG 24810, a genome-scale metabolic model of Streptococcus agalactiae CCUG 24810, version 2.01: 10 reactions and 18 genes.

reaction | equation | compartment | EC | gene rule | PMID
tRNA uracil 4-sulfurtransferase | Adenylyl-[ThiS protein] + S-sulfanylcysteine-[IscS protein] + NADPH ⇌ AMP + HS-[IscS protein] + NADP+ + Thiocarboxy-[ThiS protein] | cytosol | - | 1154808.3.1073_21.peg | -
thiazole phosphate synthesis | ATP + L-cysteine + 1-deoxy-D-xylulose 5-phosphate + L-tyrosine → 4-Hydroxy-benzyl alcohol + 4-Methyl-5-(2-phosphoethyl)-thiazole + L-alanine + AMP + CO2 + H2O + H+ + Diphosphate | cytosol | - | unknown gene and (SAG0052_RS121655 or WP_000173341.1 or WP_000863499.1 or WP_000639600.1 or WP_000638895.1) and unknown genes | -
thiamine-phosphate diphosphorylase | 2-Methyl-4-amino-5-hydroxymethylpyrimidine diphosphate + 4-Methyl-5-(2-phosphoethyl)-thiazole + H+ → Diphosphate + Thiamin monophosphate | cytosol | 2.5.1.3 | SAG0052_RS113430 | -
thiamine-phosphate kinase | ATP + Thiamin monophosphate → ADP + Thiamine diphosphate | cytosol | 2.7.4.16 | SAG0052_RS117015 or WP_000241525.1 | -
Thiamine-phosphate diphosphorylase | 2-Methyl-4-amino-5-hydroxymethylpyrimidine diphosphate + 4-Methyl-5-[2-(phosphonooxy)ethyl]-1,3-thiazole-2-carboxylate + 2 H+ ⇌ CO2 + Diphosphate + Thiamin monophosphate | cytosol | - | 1154808.3.1755_5.peg | -
Thiamin Pyrophosphokinase (Ec 2.7.6.2) | ATP + Thiamin → AMP + H+ + Thiamine diphosphate | cytosol | 2.7.6.2 | SAG0052_RS111990 | -
thiaminase | H2O + Thiamin → 4-Amino-5-hydroxymethyl-2-methylpyrimidine + 4-Methyl-5-(2-hydroxyethyl)-thiazole + H+ | cytosol | 3.5.99.2 | SAG0052_RS0111385 or (WP_001263956.1 or SAG0052_RS113230) | -
hydroxymethylpyrimidine kinase (ATP) | 4-Amino-5-hydroxymethyl-2-methylpyrimidine + ATP → 4-Amino-2-methyl-5-phosphomethylpyrimidine + ADP + H+ | cytosol | 2.7.1.49 | SAG0052_RS113420 | -
phosphomethylpyrimidine kinase | 4-Amino-2-methyl-5-phosphomethylpyrimidine + ATP → 2-Methyl-4-amino-5-hydroxymethylpyrimidine diphosphate + ADP | cytosol | 2.7.4.7 | 1154808.3.1757_18.peg | -
hydroxyethylthiazole kinase | 4-Methyl-5-(2-hydroxyethyl)-thiazole + ATP → 4-Methyl-5-(2-phosphoethyl)-thiazole + ADP + H+ | cytosol | 2.7.1.50 | SAG0052_RS113425 or WP_000280417.1 | -

Subsystem: Thiamine metabolism